One subsystem of AGORA2 Lactobacillus rhamnosus ATCC 8530, a genome-scale metabolic model of Lactobacillus rhamnosus ATCC 8530, version 2.01: 103 reactions and 8 genes.
Reactions are grouped by the subsystem they have in other AGORA2 strains.

reaction | equation | compartment | EC | gene rule | PMID
10-methyl-undecanoyl-ACPmalonyl-[acyl-carrier-protein] C-acyltransferase (decarboxylating) | 10-methyl-undecanoyl-ACP + proton + Malonyl-[acyl-carrier protein] => 12-methyl-3-oxo-tridecanoyl-ACP + acyl carrier protein + Carbon dioxide | cytoplasm | 2.3.1.41 | LRHK_RS09530 and LRHK_RS09555 | -
12-methyl-3-oxo-tridecanoyl-ACPNADP+ oxidoreductase | 12-methyl-3-oxo-tridecanoyl-ACP + proton + Nicotinamide adenine dinucleotide phosphate - reduced <=> 12-methyl-3-hydroxy-tridecanoyl-ACP + Nicotinamide adenine dinucleotide phosphate | cytoplasm | 1.1.1.100 | LRHK_RS12790 or LRHK_RS01925 or LRHK_RS04135 or LRHK_RS09535 or LRHK_RS01885 | -
12-methyl-tridecanoyl-ACPmalonyl-[acyl-carrier-protein] C-acyltransferase (decarboxylating) | 12-methyl-tridecanoyl-ACP + proton + Malonyl-[acyl-carrier protein] => 14-methyl-3-oxo-pentadecanoyl-ACP + acyl carrier protein + Carbon dioxide | cytoplasm | 2.3.1.41 | LRHK_RS09530 and LRHK_RS09555 | -
14-methyl-3-oxo-pentadecanoyl-ACPNADP+ oxidoreductase | 14-methyl-3-oxo-pentadecanoyl-ACP + proton + Nicotinamide adenine dinucleotide phosphate - reduced <=> 14-methyl-3-hydroxy-pentadecanoyl-ACP + Nicotinamide adenine dinucleotide phosphate | cytoplasm | 1.1.1.100 | LRHK_RS12790 or LRHK_RS01925 or LRHK_RS04135 or LRHK_RS09535 or LRHK_RS01885 | -
2-methylpropionyl-ACPmalonyl-[acyl-carrier-protein] C-acyltransferase (decarboxylating) | 2-methylpropionyl-ACP,isobutyryl-ACP + proton + Malonyl-[acyl-carrier protein] => 4-methyl-3-oxo-pentanoyl-ACP + acyl carrier protein + Carbon dioxide | cytoplasm | 2.3.1.41 | LRHK_RS09530 and LRHK_RS09555 | -
4-methyl-3-oxo-pentanoyl-ACPNADP+ oxidoreductase | 4-methyl-3-oxo-pentanoyl-ACP + proton + Nicotinamide adenine dinucleotide phosphate - reduced <=> 4-methyl-3-hydroxy-pentanoyl-ACP + Nicotinamide adenine dinucleotide phosphate | cytoplasm | 1.1.1.100 | LRHK_RS12790 or LRHK_RS01925 or LRHK_RS04135 or LRHK_RS09535 or LRHK_RS01885 | -
3-methylbutanoyl-ACPmalonyl-[acyl-carrier-protein] C-acyltransferase (decarboxylating) | 3-methylbutanoyl-ACP,isovaleryl-ACP + proton + Malonyl-[acyl-carrier protein] => 5-methyl-3-oxo-hexanoyl-ACP + acyl carrier protein + Carbon dioxide | cytoplasm | 2.3.1.41 | LRHK_RS09530 and LRHK_RS09555 | -
5-methyl-3-oxo-hexanoyl-ACPNADP+ oxidoreductase | 5-methyl-3-oxo-hexanoyl-ACP + proton + Nicotinamide adenine dinucleotide phosphate - reduced <=> 5-methyl-3-hydroxy-hexanoyl-ACP + Nicotinamide adenine dinucleotide phosphate | cytoplasm | 1.1.1.100 | LRHK_RS04135 or LRHK_RS01885 or LRHK_RS09535 or LRHK_RS12790 or LRHK_RS01925 | -
5-methyl-3-hydroxy-hexanoyl-ACP hydro-lyase | 5-methyl-3-hydroxy-hexanoyl-ACP => 5-methyl-trans-hex-2-enoyl-ACP + Water | cytoplasm | 4.2.1.59 | - | -
5mthex2eACP[c][e]:nad[c]P+ oxidoreductase (A-specific) | 5-methyl-trans-hex-2-enoyl-ACP + proton + Nicotinamide adenine dinucleotide phosphate - reduced => 5-methyl-hexanoyl-ACP + Nicotinamide adenine dinucleotide phosphate | cytoplasm | 1.3.1.10 | - | -
5-methyl-hexanoyl-ACPmalonyl-[acyl-carrier-protein] C-acyltransferase (decarboxylating) | 5-methyl-hexanoyl-ACP + proton + Malonyl-[acyl-carrier protein] => 7-methyl-3-oxo-octanoyl-ACP + acyl carrier protein + Carbon dioxide | cytoplasm | 2.3.1.41 | LRHK_RS09555 and LRHK_RS09530 | -
7-methyl-3-oxo-octanoyl-ACPNADP+ oxidoreductase | 7-methyl-3-oxo-octanoyl-ACP + proton + Nicotinamide adenine dinucleotide phosphate - reduced <=> 7-methyl-3-hydroxy-octanoyl-ACP + Nicotinamide adenine dinucleotide phosphate | cytoplasm | 1.1.1.100 | LRHK_RS01925 or LRHK_RS12790 or LRHK_RS01885 or LRHK_RS09535 or LRHK_RS04135 | -
7-methyl-3-hydroxy-octanoyl-ACP hydro-lyase | 7-methyl-3-hydroxy-octanoyl-ACP => 7-methyl-trans-oct-2-enoyl-ACP + Water | cytoplasm | 4.2.1.59 | - | -
7mtoct2eACP[c][e]:nad[c]P+ oxidoreductase (A-specific) | 7-methyl-trans-oct-2-enoyl-ACP + proton + Nicotinamide adenine dinucleotide phosphate - reduced => 7-methyl-octanoyl-ACP + Nicotinamide adenine dinucleotide phosphate | cytoplasm | 1.3.1.10 | - | -
7-methyl-octanoyl-ACPmalonyl-[acyl-carrier-protein] C-acyltransferase (decarboxylating) | 7-methyl-octanoyl-ACP + proton + Malonyl-[acyl-carrier protein] => 9-methyl-3-oxo-decanoyl-ACP + acyl carrier protein + Carbon dioxide | cytoplasm | 2.3.1.41 | LRHK_RS09555 and LRHK_RS09530 | -
9-methyl-3-oxo-decanoyl-ACPNADP+ oxidoreductase | 9-methyl-3-oxo-decanoyl-ACP + proton + Nicotinamide adenine dinucleotide phosphate - reduced <=> 9-methyl-3-hydroxy-decanoyl-ACP + Nicotinamide adenine dinucleotide phosphate | cytoplasm | 1.1.1.100 | LRHK_RS12790 or LRHK_RS01925 or LRHK_RS04135 or LRHK_RS01885 or LRHK_RS09535 | -
9-methyl-3-hydroxy-decanoyl-ACP hydro-lyase | 9-methyl-3-hydroxy-decanoyl-ACP => 9-methyl-trans-dec-2-enoyl-ACP + Water | cytoplasm | 4.2.1.59 | - | -
9-methyl-trans-dec-2-enoyl-ACPNAD+ oxidoreductase (A-specific) | 9-methyl-trans-dec-2-enoyl-ACP + proton + Nicotinamide adenine dinucleotide - reduced => 9-methyl-decanoyl-ACP + Nicotinamide adenine dinucleotide | cytoplasm | 1.3.1.9 | - | -
9-methyl-decanoyl-ACPmalonyl-[acyl-carrier-protein] C-acyltransferase (decarboxylating) | 9-methyl-decanoyl-ACP + proton + Malonyl-[acyl-carrier protein] => 11-methyl-3-oxo-dodecanoyl-ACP + acyl carrier protein + Carbon dioxide | cytoplasm | 2.3.1.41 | LRHK_RS09555 and LRHK_RS09530 | -
11-methyl-3-oxo-dodecanoyl-ACPNADP+ oxidoreductase | 11-methyl-3-oxo-dodecanoyl-ACP + proton + Nicotinamide adenine dinucleotide phosphate - reduced <=> 11-methyl-3-hydroxy-dodecanoyl-ACP + Nicotinamide adenine dinucleotide phosphate | cytoplasm | 1.1.1.100 | LRHK_RS04135 or LRHK_RS01885 or LRHK_RS09535 or LRHK_RS12790 or LRHK_RS01925 | -
11-methyl-3-hydroxy-dodecanoyl-ACP hydro-lyase | 11-methyl-3-hydroxy-dodecanoyl-ACP => 11-methyl-trans-dodec-2-enoyl-ACP + Water | cytoplasm | 4.2.1.59 | - | -
11-methyl-trans-dodec-2-enoyl-ACPNAD+ oxidoreductase (A-specific) | 11-methyl-trans-dodec-2-enoyl-ACP + proton + Nicotinamide adenine dinucleotide - reduced => 11-methyl-dodecanoyl-ACP + Nicotinamide adenine dinucleotide | cytoplasm | 1.3.1.9 | - | -
11-methyl-dodecanoyl-ACPmalonyl-[acyl-carrier-protein] C-acyltransferase (decarboxylating) | 11-methyl-dodecanoyl-ACP + proton + Malonyl-[acyl-carrier protein] => 13-methyl-3-oxo-tetra-decanoyl-ACP + acyl carrier protein + Carbon dioxide | cytoplasm | 2.3.1.41 | LRHK_RS09555 and LRHK_RS09530 | -
13-methyl-3-oxo-tetra-decanoyl-ACPNADP+ oxidoreductase | 13-methyl-3-oxo-tetra-decanoyl-ACP + proton + Nicotinamide adenine dinucleotide phosphate - reduced <=> 13-methyl-3-hydroxy-tetra-decanoyl-ACP + Nicotinamide adenine dinucleotide phosphate | cytoplasm | 1.1.1.100 | LRHK_RS12790 or LRHK_RS01925 or LRHK_RS04135 or LRHK_RS01885 or LRHK_RS09535 | -
13-methyl-3-hydroxy-tetra-decanoyl-ACP hydro-lyase | 13-methyl-3-hydroxy-tetra-decanoyl-ACP => 13-methyl-trans-tetra-dec-2-enoyl-ACP + Water | cytoplasm | 4.2.1.59 | - | -
13-methyl-trans-tetra-dec-2-enoyl-ACPNAD+ oxidoreductase (A-specific) | 13-methyl-trans-tetra-dec-2-enoyl-ACP + proton + Nicotinamide adenine dinucleotide - reduced => 13-methyl-tetra-decanoyl-ACP + Nicotinamide adenine dinucleotide | cytoplasm | 1.3.1.9 | - | -
13-methyl-tetra-decanoyl-ACPmalonyl-[acyl-carrier-protein] C-acyltransferase (decarboxylating) | 13-methyl-tetra-decanoyl-ACP + proton + Malonyl-[acyl-carrier protein] => 15-methyl-3-oxo-hexa-decanoyl-ACP + acyl carrier protein + Carbon dioxide | cytoplasm | 2.3.1.41 | LRHK_RS09530 and LRHK_RS09555 | -
15-methyl-3-oxo-hexa-decanoyl-ACPNADP+ oxidoreductase | 15-methyl-3-oxo-hexa-decanoyl-ACP + proton + Nicotinamide adenine dinucleotide phosphate - reduced <=> 15-methyl-3-hydroxy-hexa-decanoyl-ACP + Nicotinamide adenine dinucleotide phosphate | cytoplasm | 1.1.1.100 | LRHK_RS04135 or LRHK_RS01885 or LRHK_RS09535 or LRHK_RS12790 or LRHK_RS01925 | -
15-methyl-3-hydroxy-hexa-decanoyl-ACP hydro-lyase | 15-methyl-3-hydroxy-hexa-decanoyl-ACP => 15-methyl-trans-hexa-dec-2-enoyl-ACP + Water | cytoplasm | 4.2.1.59 | - | -
15-methyl-trans-hexa-dec-2-enoyl-ACPNAD+ oxidoreductase (A-specific) | 15-methyl-trans-hexa-dec-2-enoyl-ACP + proton + Nicotinamide adenine dinucleotide - reduced => 15-methyl-hexa-decanoyl-ACP + Nicotinamide adenine dinucleotide | cytoplasm | 1.3.1.9 | - | -
4-methyl-3-oxo-hexanoyl-ACPmalonyl-[acyl-carrier-protein] C-acyltransferase (decarboxylating) | 2-methylbutanoyl-ACP,2-methylbutyryl-ACP + proton + Malonyl-[acyl-carrier protein] => 4-methyl-3-oxo-hexanoyl-ACP + acyl carrier protein + Carbon dioxide | cytoplasm | 2.3.1.41 | LRHK_RS09555 and LRHK_RS09530 | -
4-methyl-3-oxo-hexanoyl-ACPNADP+ oxidoreductase | 4-methyl-3-oxo-hexanoyl-ACP + proton + Nicotinamide adenine dinucleotide phosphate - reduced <=> 4-methyl-3-hydroxy-hexanoyl-ACP + Nicotinamide adenine dinucleotide phosphate | cytoplasm | 1.1.1.100 | LRHK_RS04135 or LRHK_RS01885 or LRHK_RS09535 or LRHK_RS12790 or LRHK_RS01925 | -
4-methyl-3-hydroxy-hexanoyl-ACP hydro-lyase | 4-methyl-3-hydroxy-hexanoyl-ACP => 4-methyl-trans-hex-2-enoyl-ACP + Water | cytoplasm | 4.2.1.59 | - | -
4mthex2eACP[c][e]:nad[c]P+ oxidoreductase (A-specific) | 4-methyl-trans-hex-2-enoyl-ACP + proton + Nicotinamide adenine dinucleotide phosphate - reduced => 4-methyl-hexanoyl-ACP + Nicotinamide adenine dinucleotide phosphate | cytoplasm | 1.3.1.10 | - | -
4-methyl-hexanoyl-ACPmalonyl-[acyl-carrier-protein] C-acyltransferase (decarboxylating) | 4-methyl-hexanoyl-ACP + proton + Malonyl-[acyl-carrier protein] => 6-methyl-3-oxo-octanoyl-ACP + acyl carrier protein + Carbon dioxide | cytoplasm | 2.3.1.41 | LRHK_RS09530 and LRHK_RS09555 | -
6-methyl-3-oxo-octanoyl-ACPNADP+ oxidoreductase | 6-methyl-3-oxo-octanoyl-ACP + proton + Nicotinamide adenine dinucleotide phosphate - reduced <=> 6-methyl-3-hydroxy-octanoyl-ACP + Nicotinamide adenine dinucleotide phosphate | cytoplasm | 1.1.1.100 | LRHK_RS12790 or LRHK_RS01925 or LRHK_RS04135 or LRHK_RS01885 or LRHK_RS09535 | -
6-methyl-3-hydroxy-octanoyl-ACP hydro-lyase | 6-methyl-3-hydroxy-octanoyl-ACP => 6-methyl-trans-oct-2-enoyl-ACP + Water | cytoplasm | 4.2.1.59 | - | -
6-methyl-trans-oct-2-enoyl-ACPNAD+ oxidoreductase (A-specific) | 6-methyl-trans-oct-2-enoyl-ACP + proton + Nicotinamide adenine dinucleotide - reduced => 6-methyl-octanoyl-ACP + Nicotinamide adenine dinucleotide | cytoplasm | 1.3.1.9 | - | -
6-methyl-octanoyl-ACPmalonyl-[acyl-carrier-protein] C-acyltransferase (decarboxylating) | 6-methyl-octanoyl-ACP + proton + Malonyl-[acyl-carrier protein] => 8-methyl-3-oxo-decanoyl-ACP + acyl carrier protein + Carbon dioxide | cytoplasm | 2.3.1.41 | LRHK_RS09555 and LRHK_RS09530 | -
8-methyl-3-oxo-decanoyl-ACPNADP+ oxidoreductase | 8-methyl-3-oxo-decanoyl-ACP + proton + Nicotinamide adenine dinucleotide phosphate - reduced <=> 8-methyl-3-hydroxy-decanoyl-ACP + Nicotinamide adenine dinucleotide phosphate | cytoplasm | 1.1.1.100 | LRHK_RS09535 or LRHK_RS01885 or LRHK_RS04135 or LRHK_RS01925 or LRHK_RS12790 | -
8-methyl-3-hydroxy-decanoyl-ACP hydro-lyase | 8-methyl-3-hydroxy-decanoyl-ACP => 8-methyl-trans-dec-2-enoyl-ACP + Water | cytoplasm | 4.2.1.59 | - | -
8-methyl-trans-dec-2-enoyl-ACPNAD+ oxidoreductase (A-specific) | 8-methyl-trans-dec-2-enoyl-ACP + proton + Nicotinamide adenine dinucleotide - reduced => 8-methyl-decanoyl-ACP + Nicotinamide adenine dinucleotide | cytoplasm | 1.3.1.9 | - | -
8-methyl-decanoyl-ACPmalonyl-[acyl-carrier-protein] C-acyltransferase (decarboxylating) | 8-methyl-decanoyl-ACP + proton + Malonyl-[acyl-carrier protein] => 10-methyl-3-oxo-dodecanoyl-ACP + acyl carrier protein + Carbon dioxide | cytoplasm | 2.3.1.41 | LRHK_RS09555 and LRHK_RS09530 | -
10-methyl-3-oxo-dodecanoyl-ACPNADP+ oxidoreductase | 10-methyl-3-oxo-dodecanoyl-ACP + proton + Nicotinamide adenine dinucleotide phosphate - reduced <=> 10-methyl-3-hydroxy-dodecanoyl-ACP + Nicotinamide adenine dinucleotide phosphate | cytoplasm | 1.1.1.100 | LRHK_RS01925 or LRHK_RS12790 or LRHK_RS01885 or LRHK_RS09535 or LRHK_RS04135 | -
10-methyl-3-hydroxy-dodecanoyl-ACP hydro-lyase | 10-methyl-3-hydroxy-dodecanoyl-ACP => 10-methyl-trans-dodec-2-enoyl-ACP + Water | cytoplasm | 4.2.1.59 | - | -
10mtddec2eACP[c][e]:nad[c]P+ oxidoreductase (A-specific) | 10-methyl-trans-dodec-2-enoyl-ACP + proton + Nicotinamide adenine dinucleotide phosphate - reduced => 10-methyl-dodecanoyl-ACP + Nicotinamide adenine dinucleotide phosphate | cytoplasm | 1.3.1.10 | - | -
10-methyl-dodecanoyl-ACPmalonyl-[acyl-carrier-protein] C-acyltransferase (decarboxylating) | 10-methyl-dodecanoyl-ACP + proton + Malonyl-[acyl-carrier protein] => 12-methyl-3-oxo-tetra-decanoyl-ACP + acyl carrier protein + Carbon dioxide | cytoplasm | 2.3.1.41 | LRHK_RS09555 and LRHK_RS09530 | -
12-methyl-3-oxo-tetra-decanoyl-ACPNADP+ oxidoreductase | 12-methyl-3-oxo-tetra-decanoyl-ACP + proton + Nicotinamide adenine dinucleotide phosphate - reduced <=> 12-methyl-3-hydroxy-tetra-decanoyl-ACP + Nicotinamide adenine dinucleotide phosphate | cytoplasm | 1.1.1.100 | LRHK_RS01925 or LRHK_RS12790 or LRHK_RS09535 or LRHK_RS01885 or LRHK_RS04135 | -
12-methyl-3-hydroxy-tetra-decanoyl-ACP hydro-lyase | 12-methyl-3-hydroxy-tetra-decanoyl-ACP => 12-methyl-trans-tetra-dec-2-enoyl-ACP + Water | cytoplasm | 4.2.1.59 | - | -
12-methyl-trans-tetra-dec-2-enoyl-ACPNAD+ oxidoreductase (A-specific) | 12-methyl-trans-tetra-dec-2-enoyl-ACP + proton + Nicotinamide adenine dinucleotide - reduced => 12-methyl-tetra-decanoyl-ACP + Nicotinamide adenine dinucleotide | cytoplasm | 1.3.1.9 | - | -
12-methyl-tetra-decanoyl-ACPmalonyl-[acyl-carrier-protein] C-acyltransferase (decarboxylating) | 12-methyl-tetra-decanoyl-ACP + proton + Malonyl-[acyl-carrier protein] => 14-methyl-3-oxo-hexa-decanoyl-ACP + acyl carrier protein + Carbon dioxide | cytoplasm | 2.3.1.41 | LRHK_RS09555 and LRHK_RS09530 | -
14-methyl-3-oxo-hexa-decanoyl-ACPNADP+ oxidoreductase | 14-methyl-3-oxo-hexa-decanoyl-ACP + proton + Nicotinamide adenine dinucleotide phosphate - reduced <=> 14-methyl-3-hydroxy-hexa-decanoyl-ACP + Nicotinamide adenine dinucleotide phosphate | cytoplasm | 1.1.1.100 | LRHK_RS01925 or LRHK_RS12790 or LRHK_RS09535 or LRHK_RS01885 or LRHK_RS04135 | -
14-methyl-3-hydroxy-hexa-decanoyl-ACP hydro-lyase | 14-methyl-3-hydroxy-hexa-decanoyl-ACP => 14-methyl-trans-hexa-dec-2-enoyl-ACP + Water | cytoplasm | 4.2.1.59 | - | -
14mtpalm2eACP[c][e]:nad[c]P+ oxidoreductase (A-specific) | 14-methyl-trans-hexa-dec-2-enoyl-ACP + proton + Nicotinamide adenine dinucleotide phosphate - reduced => 14-methyl-hexa-decanoyl-ACP + Nicotinamide adenine dinucleotide phosphate | cytoplasm | 1.3.1.10 | - | -
4-methyl-pentanoyl-ACPmalonyl-[acyl-carrier-protein] C-acyltransferase (decarboxylating) | 4-methyl-pentanoyl-ACP + proton + Malonyl-[acyl-carrier protein] => 6-methyl-3-oxo-heptanoyl-ACP + acyl carrier protein + Carbon dioxide | cytoplasm | 2.3.1.41 | LRHK_RS09555 and LRHK_RS09530 | -
6-methyl-3-oxo-heptanoyl-ACPNADP+ oxidoreductase | 6-methyl-3-oxo-heptanoyl-ACP + proton + Nicotinamide adenine dinucleotide phosphate - reduced <=> 6-methyl-3-hydroxy-heptanoyl-ACP + Nicotinamide adenine dinucleotide phosphate | cytoplasm | 1.1.1.100 | LRHK_RS12790 or LRHK_RS01925 or LRHK_RS04135 or LRHK_RS01885 or LRHK_RS09535 | -
6-methyl-heptanoyl-ACPmalonyl-[acyl-carrier-protein] C-acyltransferase (decarboxylating) | 6-methyl-heptanoyl-ACP + proton + Malonyl-[acyl-carrier protein] => 8-methyl-3-oxo-nonanoyl-ACP + acyl carrier protein + Carbon dioxide | cytoplasm | 2.3.1.41 | LRHK_RS09555 and LRHK_RS09530 | -
8-methyl-3-oxo-nonanoyl-ACPNADP+ oxidoreductase | 8-methyl-3-oxo-nonanoyl-ACP + proton + Nicotinamide adenine dinucleotide phosphate - reduced <=> 8-methyl-3-hydroxy-nonanoyl-ACP + Nicotinamide adenine dinucleotide phosphate | cytoplasm | 1.1.1.100 | LRHK_RS04135 or LRHK_RS09535 or LRHK_RS01885 or LRHK_RS12790 or LRHK_RS01925 | -
8-methyl-nonanoyl-ACPmalonyl-[acyl-carrier-protein] C-acyltransferase (decarboxylating) | 8-methyl-nonanoyl-ACP + proton + Malonyl-[acyl-carrier protein] => 10-methyl-3-oxo-undecanoyl-ACP + acyl carrier protein + Carbon dioxide | cytoplasm | 2.3.1.41 | LRHK_RS09530 and LRHK_RS09555 | -
10-methyl-3-oxo-undecanoyl-ACPNADP+ oxidoreductase | 10-methyl-3-oxo-undecanoyl-ACP + proton + Nicotinamide adenine dinucleotide phosphate - reduced <=> 10-methyl-3-hydroxy-undecanoyl-ACP + Nicotinamide adenine dinucleotide phosphate | cytoplasm | 1.1.1.100 | LRHK_RS01925 or LRHK_RS12790 or LRHK_RS01885 or LRHK_RS09535 or LRHK_RS04135 | -
Fatty-Acid- Coenzyme A Ligase (Tetradecanoate) | ATP + Coenzyme A + tetradecanoate (n-C14:0) => AMP + Diphosphate + Tetradecanoyl-CoA (n-C14:0CoA) | cytoplasm | 6.2.1.3 | LRHK_RS11025 | -
C160 Fatty Acid Activation | ATP + Coenzyme A + Hexadecanoate (n-C16:0) => AMP + Palmitoyl-CoA (n-C16:0CoA) + Diphosphate | cytoplasm | 6.2.1.3 | LRHK_RS11025 | -
Fatty-Acid- Coenzyme A Ligase (Hexadecenoate) | ATP + Coenzyme A + Hexadecenoate (n-C16:1) <=> AMP + Hexadecenoyl-CoA (n-C16:1CoA) + Diphosphate | cytoplasm | - | LRHK_RS11025 | -
C180 Fatty Acid Activation | ATP + Coenzyme A + octadecanoate (n-C18:0) => AMP + Diphosphate + Stearoyl-CoA (n-C18:0CoA) | cytoplasm | 6.2.1.3 | LRHK_RS11025 | -
C181 Fatty Acid Activation | ATP + Coenzyme A + octadecenoate (n-C18:1) => AMP + Octadecenoyl-CoA (n-C18:1CoA) + Diphosphate | cytoplasm | 6.2.1.3 | LRHK_RS11025 | -
fatty-acid--CoA ligase (ANTEISO15) | ATP + Coenzyme A + Fatty acid (Anteiso-C15:0) <=> fa4coa,Anteiso-C15:0 CoA Anteisopentadecanoyl-CoA + AMP + Diphosphate | cytoplasm | 6.2.1.3 | LRHK_RS11025 | -
fatty-acid--CoA ligase (ANTEISO17) | ATP + Coenzyme A + Fatty acid (Anteiso-C17:0) <=> fa12coa,Anteiso-C17:0 CoA Anteisoheptadecanoyl-CoA + AMP + Diphosphate | cytoplasm | 6.2.1.3 | LRHK_RS11025 | -
fatty-acid--CoA ligase (ISO14) | ATP + Coenzyme A + Fatty acid (Iso-C14:0) <=> AMP + fa1coa,Iso-C14:0 CoA Isotetradecanoyl-CoA + Diphosphate | cytoplasm | 6.2.1.3 | LRHK_RS11025 | -
fatty-acid--CoA ligase (ISO15) | ATP + Coenzyme A + Fatty acid (Iso-C15:0) <=> AMP + fa3coa,Iso-C15:0 CoA Isopentadecanoyl-CoA + Diphosphate | cytoplasm | 6.2.1.3 | LRHK_RS11025 | -
fatty-acid--CoA ligase (ISO16) | ATP + Coenzyme A + Fatty acid (iso-C16:0) <=> AMP + fa6coa,Iso-C16:0 CoA Isohexadecanoyl-CoA + Diphosphate | cytoplasm | 6.2.1.3 | LRHK_RS11025 | -
fatty-acid--CoA ligase (ISO17) | ATP + Coenzyme A + Fatty acid (Iso-C17:0) <=> AMP + fa11coa, Iso-C17:0 CoA Isoheptadecanoyl-CoA + Diphosphate | cytoplasm | 6.2.1.3 | LRHK_RS11025 | -
beta-ketoacyl-ACP synthase | Acetyl-ACP + proton + Malonyl-[acyl-carrier protein] => acyl carrier protein + Acetoacetyl-ACP + Carbon dioxide | cytoplasm | 2.3.1.41 | LRHK_RS09530 and LRHK_RS09555 | -
3-oxoacyl-[acyl-carrier-protein] reductase (n-C4:0) | Acetoacetyl-ACP + proton + Nicotinamide adenine dinucleotide phosphate - reduced <=> (3R)-3-Hydroxyacyl-[acyl-carrier protein] + Nicotinamide adenine dinucleotide phosphate | cytoplasm | 1.1.1.100 | LRHK_RS01885 or LRHK_RS09535 or LRHK_RS04135 or LRHK_RS01925 or LRHK_RS12790 | -
3-hydroxyacyl-[acyl-carrier-protein] dehydratase (n-C4:0) | (3R)-3-Hydroxyacyl-[acyl-carrier protein] => But-2-enoyl-[acyl-carrier protein] + Water | cytoplasm | 4.2.1.59 | - | -
enoyl-[acyl-carrier-protein] reductase (NADH) (n-C4:0) | But-2-enoyl-[acyl-carrier protein] + proton + Nicotinamide adenine dinucleotide - reduced => Butyryl-ACP (n-C4:0ACP) + Nicotinamide adenine dinucleotide | cytoplasm | 1.3.1.9 | - | -
3-oxoacyl-[acyl-carrier-protein] synthase (n-C6:0) | Butyryl-ACP (n-C4:0ACP) + proton + Malonyl-[acyl-carrier protein] => 3-Oxohexanoyl-[acyl-carrier protein] + acyl carrier protein + Carbon dioxide | cytoplasm | 2.3.1.41 | LRHK_RS09555 and LRHK_RS09530 | -
3-oxoacyl-[acyl-carrier-protein] reductase (n-C6:0) | 3-Oxohexanoyl-[acyl-carrier protein] + proton + Nicotinamide adenine dinucleotide phosphate - reduced <=> (R)-3-Hydroxyhexanoyl-[acyl-carrier protein] + Nicotinamide adenine dinucleotide phosphate | cytoplasm | 1.1.1.100 | LRHK_RS04135 or LRHK_RS01885 or LRHK_RS09535 or LRHK_RS12790 or LRHK_RS01925 | -
3-hydroxyacyl-[acyl-carrier-protein] dehydratase (n-C6:0) | (R)-3-Hydroxyhexanoyl-[acyl-carrier protein] => Water + trans-Hex-2-enoyl-[acyl-carrier protein] | cytoplasm | 4.2.1.59 | - | -
enoyl-[acyl-carrier-protein] reductase (NADH) (n-C6:0) | proton + Nicotinamide adenine dinucleotide - reduced + trans-Hex-2-enoyl-[acyl-carrier protein] => Hexanoyl-ACP (n-C6:0ACP) + Nicotinamide adenine dinucleotide | cytoplasm | 1.3.1.9 | - | -
3-oxoacyl-[acyl-carrier-protein] synthase (n-C8:0) | proton + Hexanoyl-ACP (n-C6:0ACP) + Malonyl-[acyl-carrier protein] => 3-Oxooctanoyl-[acyl-carrier protein] + acyl carrier protein + Carbon dioxide | cytoplasm | 2.3.1.41 | LRHK_RS09555 and LRHK_RS09530 | -
3-oxoacyl-[acyl-carrier-protein] reductase (n-C8:0) | 3-Oxooctanoyl-[acyl-carrier protein] + proton + Nicotinamide adenine dinucleotide phosphate - reduced <=> (R)-3-Hydroxyoctanoyl-[acyl-carrier protein] + Nicotinamide adenine dinucleotide phosphate | cytoplasm | 1.1.1.100 | LRHK_RS09535 or LRHK_RS01885 or LRHK_RS04135 or LRHK_RS01925 or LRHK_RS12790 | -
3-hydroxyacyl-[acyl-carrier-protein] dehydratase (n-C8:0) | (R)-3-Hydroxyoctanoyl-[acyl-carrier protein] => Water + trans-Oct-2-enoyl-[acyl-carrier protein] | cytoplasm | 4.2.1.59 | - | -
enoyl-[acyl-carrier-protein] reductase (NADH) (n-C8:0) | proton + Nicotinamide adenine dinucleotide - reduced + trans-Oct-2-enoyl-[acyl-carrier protein] => Nicotinamide adenine dinucleotide + Octanoyl-ACP (n-C8:0ACP) | cytoplasm | 1.3.1.9 | - | -
3-oxoacyl-[acyl-carrier-protein] synthase (n-C10:0) | proton + Malonyl-[acyl-carrier protein] + Octanoyl-ACP (n-C8:0ACP) => 3-Oxodecanoyl-[acyl-carrier protein] + acyl carrier protein + Carbon dioxide | cytoplasm | 2.3.1.41 | LRHK_RS09530 and LRHK_RS09555 | -
3-oxoacyl-[acyl-carrier-protein] reductase (n-C10:0) | 3-Oxodecanoyl-[acyl-carrier protein] + proton + Nicotinamide adenine dinucleotide phosphate - reduced <=> (R)-3-Hydroxydecanoyl-[acyl-carrier protein] + Nicotinamide adenine dinucleotide phosphate | cytoplasm | 1.1.1.100 | LRHK_RS01925 or LRHK_RS12790 or LRHK_RS09535 or LRHK_RS01885 or LRHK_RS04135 | -
3-hydroxyacyl-[acyl-carrier-protein] dehydratase (n-C10:0) | (R)-3-Hydroxydecanoyl-[acyl-carrier protein] => Water + trans-Dec-2-enoyl-[acyl-carrier protein] | cytoplasm | 4.2.1.59 | - | -
enoyl-[acyl-carrier-protein] reductase (NADH) (n-C10:0) | proton + Nicotinamide adenine dinucleotide - reduced + trans-Dec-2-enoyl-[acyl-carrier protein] => Decanoyl-ACP (n-C10:0ACP) + Nicotinamide adenine dinucleotide | cytoplasm | 1.3.1.9 | - | -
3-oxoacyl-[acyl-carrier-protein] synthase (n-C12:0) | Decanoyl-ACP (n-C10:0ACP) + proton + Malonyl-[acyl-carrier protein] => 3-Oxododecanoyl-[acyl-carrier protein] + acyl carrier protein + Carbon dioxide | cytoplasm | 2.3.1.41 | LRHK_RS09555 and LRHK_RS09530 | -
3-oxoacyl-[acyl-carrier-protein] reductase (n-C12:0) | 3-Oxododecanoyl-[acyl-carrier protein] + proton + Nicotinamide adenine dinucleotide phosphate - reduced <=> (R)-3-Hydroxydodecanoyl-[acyl-carrier protein] + Nicotinamide adenine dinucleotide phosphate | cytoplasm | 1.1.1.100 | LRHK_RS01925 or LRHK_RS12790 or LRHK_RS09535 or LRHK_RS01885 or LRHK_RS04135 | -
3-hydroxyacyl-[acyl-carrier-protein] dehydratase (n-C12:0) | (R)-3-Hydroxydodecanoyl-[acyl-carrier protein] => Water + trans-Dodec-2-enoyl-[acyl-carrier protein] | cytoplasm | 4.2.1.59 | - | -
enoyl-[acyl-carrier-protein] reductase (NADH) (n-C12:0) | proton + Nicotinamide adenine dinucleotide - reduced + trans-Dodec-2-enoyl-[acyl-carrier protein] => Dodecanoyl-ACP (n-C12:0ACP) + Nicotinamide adenine dinucleotide | cytoplasm | 1.3.1.9 | - | -
3-oxoacyl-[acyl-carrier-protein] synthase (n-C14:0) | Dodecanoyl-ACP (n-C12:0ACP) + proton + Malonyl-[acyl-carrier protein] => 3-Oxotetradecanoyl-[acyl-carrier protein] + acyl carrier protein + Carbon dioxide | cytoplasm | 2.3.1.41 | LRHK_RS09555 and LRHK_RS09530 | -
3-oxoacyl-[acyl-carrier-protein] reductase (n-C14:0) | 3-Oxotetradecanoyl-[acyl-carrier protein] + proton + Nicotinamide adenine dinucleotide phosphate - reduced <=> (R)-3-Hydroxytetradecanoyl-[acyl-carrier protein] + Nicotinamide adenine dinucleotide phosphate | cytoplasm | 1.1.1.100 | LRHK_RS09535 or LRHK_RS01885 or LRHK_RS04135 or LRHK_RS01925 or LRHK_RS12790 | -
3-hydroxyacyl-[acyl-carrier-protein] dehydratase (n-C14:0) | (R)-3-Hydroxytetradecanoyl-[acyl-carrier protein] => Water + trans-Tetradec-2-enoyl-[acyl-carrier protein] | cytoplasm | 4.2.1.59 | - | -
enoyl-[acyl-carrier-protein] reductase (NADH) (n-C14:0) | proton + Nicotinamide adenine dinucleotide - reduced + trans-Tetradec-2-enoyl-[acyl-carrier protein] => Myristoyl-ACP (n-C14:0ACP) + Nicotinamide adenine dinucleotide | cytoplasm | 1.3.1.9 | - | -
3-oxoacyl-[acyl-carrier-protein] synthase (n-C16:0) | proton + Malonyl-[acyl-carrier protein] + Myristoyl-ACP (n-C14:0ACP) => 3-Oxohexadecanoyl-[acyl-carrier protein] + acyl carrier protein + Carbon dioxide | cytoplasm | 2.3.1.41 | LRHK_RS09555 and LRHK_RS09530 | -
3-oxoacyl-[acyl-carrier-protein] reductase (n-C16:0) | 3-Oxohexadecanoyl-[acyl-carrier protein] + proton + Nicotinamide adenine dinucleotide phosphate - reduced <=> R-3-hydroxypalmitoyl-[acyl-carrier protein] + Nicotinamide adenine dinucleotide phosphate | cytoplasm | 1.1.1.100 | LRHK_RS12790 or LRHK_RS01925 or LRHK_RS04135 or LRHK_RS09535 or LRHK_RS01885 | -
3-hydroxyacyl-[acyl-carrier-protein] dehydratase (n-C16:0) | R-3-hydroxypalmitoyl-[acyl-carrier protein] => Water + trans-Hexadec-2-enoyl-[acyl-carrier protein] | cytoplasm | 4.2.1.59 | - | -
enoyl-[acyl-carrier-protein] reductase (NADH) (n-C16:0) | proton + Nicotinamide adenine dinucleotide - reduced + trans-Hexadec-2-enoyl-[acyl-carrier protein] => Nicotinamide adenine dinucleotide + Palmitoyl-ACP (n-C16:0ACP) | cytoplasm | 1.3.1.9 | - | -
3-oxoacyl-[acyl-carrier-protein] synthase (n-C18:0) | proton + Malonyl-[acyl-carrier protein] + Palmitoyl-ACP (n-C16:0ACP) => 3-Oxooctadecanoyl-[acyl-carrier protein] + acyl carrier protein + Carbon dioxide | cytoplasm | 2.3.1.41 | LRHK_RS09555 and LRHK_RS09530 | -
3-oxoacyl-[acyl-carrier-protein] reductase (n-C18:0) | 3-Oxooctadecanoyl-[acyl-carrier protein] + proton + Nicotinamide adenine dinucleotide phosphate - reduced <=> (R)-3-Hydroxyoctadecanoyl-[acyl-carrier protein] + Nicotinamide adenine dinucleotide phosphate | cytoplasm | 1.1.1.100 | LRHK_RS01885 or LRHK_RS09535 or LRHK_RS04135 or LRHK_RS01925 or LRHK_RS12790 | -
3-hydroxyacyl-[acyl-carrier-protein] dehydratase (n-C18:0) | (R)-3-Hydroxyoctadecanoyl-[acyl-carrier protein] => Water + trans-octadec-2-enoyl-[acyl-carrier protein] | cytoplasm | 4.2.1.59 | - | -
enoyl-[acyl-carrier-protein] reductase (NADH) (n-C18:0) | proton + Nicotinamide adenine dinucleotide - reduced + trans-octadec-2-enoyl-[acyl-carrier protein] => Nicotinamide adenine dinucleotide + Octadecanoyl-ACP (n-C18:0ACP) | cytoplasm | 1.3.1.9 | - | -

Subsystem: Fatty acid synthesis